A KEGG organism pathway
Organism: Serratia ficaria (Prokaryotes > Bacteria > Enterobacteria > Serratia) (part 2 of 10)
Derived from the reference map by orthology, which does not show that the pathway is active here.

Reaction sequence 6:
2. D-Glucono-1,5-lactone 6-phosphate <=> 6-Phospho-D-gluconate. D-Glucono-1,5-lactone 6-phosphate + H2O <=> 6-Phospho-D-gluconate (R02035, EC 3.1.1.31). Catalysed by 6-phosphogluconolactonase: pgl (SAMEA4384070_1360), SAMEA4384070_4344.
3. 6-Phospho-D-gluconate <=> D-Ribulose 5-phosphate. 6-Phospho-D-gluconate + NADP+ <=> D-Ribulose 5-phosphate + CO2 + NADPH + H+ (R01528, EC 1.1.1.44). Catalysed by 6-phosphogluconate dehydrogenase: gnd (SAMEA4384070_1650). Alternatively: 6-Phospho-D-gluconate + NAD+ <=> D-Ribulose 5-phosphate + CO2 + NADH + H+ (R10221, EC 1.1.1.343). Catalysed by 6-phosphogluconate dehydrogenase: gnd.
4. D-Ribulose 5-phosphate <=> D-Xylulose 5-phosphate (R01529, EC 5.1.3.1). Catalysed by ribulose-phosphate 3-epimerase: rpe (SAMEA4384070_4560).
5. From the product of step 3: D-Ribulose 5-phosphate <=> D-Ribose 5-phosphate. D-Ribose 5-phosphate <=> D-Ribulose 5-phosphate (R01056, EC 5.3.1.6). Catalysed by ribose 5-phosphate isomerase A: rpiA (SAMEA4384070_4052); ribose 5-phosphate isomerase B: rpiB (SAMEA4384070_3614).
6. D-Ribose 5-phosphate + D-Xylulose 5-phosphate <=> Sedoheptulose 7-phosphate + D-Glyceraldehyde 3-phosphate. Sedoheptulose 7-phosphate + D-Glyceraldehyde 3-phosphate <=> D-Ribose 5-phosphate + D-Xylulose 5-phosphate (R01641, EC 2.2.1.1). Catalysed by transketolase: tktB (SAMEA4384070_0175), dxs_1 (SAMEA4384070_0176), dxs_3 (SAMEA4384070_3436), tktA_1 (SAMEA4384070_3437), tktA_2 (SAMEA4384070_3616), tktA_3 (SAMEA4384070_4069).
7. Sedoheptulose 7-phosphate + D-Glyceraldehyde 3-phosphate <=> D-Erythrose 4-phosphate + D-Fructose 6-phosphate (R08575, EC 2.2.1.2). Catalysed by transaldolase: talB (SAMEA4384070_0717), talA (SAMEA4384070_3615).
8. D-Erythrose 4-phosphate + D-Xylulose 5-phosphate <=> D-Fructose 6-phosphate + D-Glyceraldehyde 3-phosphate. D-Fructose 6-phosphate + D-Glyceraldehyde 3-phosphate <=> D-Erythrose 4-phosphate + D-Xylulose 5-phosphate (R01067, EC 2.2.1.1). Catalysed by transketolase: tktB, dxs_1, dxs_3, tktA_1, tktA_2, tktA_3.
9. D-Fructose 6-phosphate <=> alpha-D-Glucose 6-phosphate. alpha-D-Glucose 6-phosphate <=> D-Fructose 6-phosphate (R13199, EC 5.3.1.9). Catalysed by glucose-6-phosphate isomerase: pgi (SAMEA4384070_4443).
10. alpha-D-Glucose 6-phosphate <=> beta-D-Glucose 6-phosphate (R02739, EC 5.1.3.15, 5.3.1.9). Catalysed by glucose-6-phosphate 1-epimerase: yeaD (SAMEA4384070_2773); glucose-6-phosphate isomerase: pgi.

Reaction sequence 7:
1. Pyruvate <=> (S)-2-Acetolactate. (S)-2-Acetolactate + CO2 <=> 2 Pyruvate (R00226, EC 2.2.1.6). Catalysed by acetolactate synthase I/II/III large subunit: ilvB_1 (SAMEA4384070_0756), ilvI (SAMEA4384070_0772), budB (SAMEA4384070_3563), ilvB_2 (SAMEA4384070_4071), ilvG (SAMEA4384070_4685); acetolactate synthase I/III small subunit: ilvN (SAMEA4384070_0755), ilvH (SAMEA4384070_0773); acetolactate synthase II small subunit: ilvM (SAMEA4384070_4684).
2. (S)-2-Acetolactate <=> 3-Hydroxy-3-methyl-2-oxobutanoic acid (R05071, EC 1.1.1.86). Catalysed by ketol-acid reductoisomerase: ilvC (SAMEA4384070_4676).
3. 3-Hydroxy-3-methyl-2-oxobutanoic acid => (R)-2,3-Dihydroxy-3-methylbutanoate. (R)-2,3-Dihydroxy-3-methylbutanoate + NADP+ <=> 3-Hydroxy-3-methyl-2-oxobutanoic acid + NADPH + H+ (R04440, EC 1.1.1.86). Catalysed by ketol-acid reductoisomerase: ilvC.
Alternative to steps 2-3: (S)-2-Acetolactate => (R)-2,3-Dihydroxy-3-methylbutanoate. (R)-2,3-Dihydroxy-3-methylbutanoate + NADP+ <=> (S)-2-Acetolactate + NADPH + H+ (R04439, EC 1.1.1.86). Catalysed by ketol-acid reductoisomerase: ilvC.
4. (R)-2,3-Dihydroxy-3-methylbutanoate <=> 3-Methyl-2-oxobutanoic acid. (R)-2,3-Dihydroxy-3-methylbutanoate <=> 3-Methyl-2-oxobutanoic acid + H2O (R04441, EC 4.2.1.9). Catalysed by dihydroxy-acid dehydratase: ilvD_2 (SAMEA4384070_4682).
5. 3-Methyl-2-oxobutanoic acid <=> L-Valine. L-Valine + 2-Oxoglutarate <=> 3-Methyl-2-oxobutanoic acid + L-Glutamate (R01214, EC 2.6.1.42). Catalysed by branched-chain amino acid aminotransferase: ilvE (SAMEA4384070_4683).
6. New starting compound: 2-Oxobutanoate <=> (S)-2-Aceto-2-hydroxybutanoate. Pyruvate + 2-Oxobutanoate <=> (S)-2-Aceto-2-hydroxybutanoate + CO2 (R08648, EC 2.2.1.6). Catalysed by acetolactate synthase I/II/III large subunit: ilvB_1, ilvI, budB, ilvB_2, ilvG; acetolactate synthase I/III small subunit: ilvN, ilvH; acetolactate synthase II small subunit: ilvM.
7. (S)-2-Aceto-2-hydroxybutanoate <=> (R)-3-Hydroxy-3-methyl-2-oxopentanoate (R05069, EC 1.1.1.86). Catalysed by ketol-acid reductoisomerase: ilvC.
8. (R)-3-Hydroxy-3-methyl-2-oxopentanoate => (R)-2,3-Dihydroxy-3-methylpentanoate. (R)-2,3-Dihydroxy-3-methylpentanoate + NADP+ <=> (R)-3-Hydroxy-3-methyl-2-oxopentanoate + NADPH + H+ (R05068, EC 1.1.1.86). Catalysed by ketol-acid reductoisomerase: ilvC.
9. (R)-2,3-Dihydroxy-3-methylpentanoate <=> (S)-3-Methyl-2-oxopentanoic acid. (R)-2,3-Dihydroxy-3-methylpentanoate <=> (S)-3-Methyl-2-oxopentanoic acid + H2O (R05070, EC 4.2.1.9). Catalysed by dihydroxy-acid dehydratase: ilvD_2.
10. (S)-3-Methyl-2-oxopentanoic acid <=> L-Isoleucine. L-Isoleucine + 2-Oxoglutarate <=> (S)-3-Methyl-2-oxopentanoic acid + L-Glutamate (R02199, EC 2.6.1.42). Catalysed by branched-chain amino acid aminotransferase: ilvE.

Reaction sequence 8 (genes listed for only part of it):
1. L-Methionine <=> S-Adenosyl-L-methionine. Orthophosphate + Diphosphate + S-Adenosyl-L-methionine <=> ATP + L-Methionine + H2O (R00177, EC 2.5.1.6). Catalysed by S-adenosylmethionine synthetase: metK (SAMEA4384070_4094).
2. S-Adenosyl-L-methionine <=> S-Adenosylmethioninamine. S-Adenosyl-L-methionine + H+ <=> S-Adenosylmethioninamine + CO2 (R00178, EC 4.1.1.50). Catalysed by S-adenosylmethionine decarboxylase: speD (SAMEA4384070_4122).
3. S-Adenosylmethioninamine <=> 5'-Methylthioadenosine. S-Adenosylmethioninamine + Putrescine <=> 5'-Methylthioadenosine + Spermidine (R01920, EC 2.5.1.16). Catalysed by spermidine synthase: speE (SAMEA4384070_4121).
4. 5'-Methylthioadenosine <=> 5-Methylthio-D-ribose. 5'-Methylthioadenosine + H2O <=> Adenine + 5-Methylthio-D-ribose (R01401, EC 3.2.2.9). Catalysed by adenosylhomocysteine nucleosidase: mtnN_1 (SAMEA4384070_0811), mtnN_2 (SAMEA4384070_1682).
5. 5-Methylthio-D-ribose <=> S-Methyl-5-thio-D-ribose 1-phosphate. ATP + 5-Methylthio-D-ribose <=> ADP + S-Methyl-5-thio-D-ribose 1-phosphate (R04143, EC 2.7.1.100). Catalysed by 5-methylthioribose kinase: mtnK (SAMEA4384070_0977).
Alternative to steps 4-5: 5'-Methylthioadenosine <=> S-Methyl-5-thio-D-ribose 1-phosphate. 5'-Methylthioadenosine + Orthophosphate <=> Adenine + S-Methyl-5-thio-D-ribose 1-phosphate (R01402, EC 2.4.2.28). Catalysed by purine-nucleoside/S-methyl-5'-thioadenosine phosphorylase / adenosine deaminase: yfiH_1 (SAMEA4384070_0909).
6. S-Methyl-5-thio-D-ribose 1-phosphate <=> S-Methyl-5-thio-D-ribulose 1-phosphate (R04420, EC 5.3.1.23). Catalysed by methylthioribose-1-phosphate isomerase: mtnA (SAMEA4384070_0976).
7. S-Methyl-5-thio-D-ribulose 1-phosphate <=> 2,3-Diketo-5-methylthiopentyl-1-phosphate. S-Methyl-5-thio-D-ribulose 1-phosphate <=> 2,3-Diketo-5-methylthiopentyl-1-phosphate + H2O (R07392, EC 4.2.1.109). Catalysed by methylthioribulose-1-phosphate dehydratase: mtnB_1 (SAMEA4384070_0973).
8. 2,3-Diketo-5-methylthiopentyl-1-phosphate <=> 2-Hydroxy-3-keto-5-methylthiopentenyl-1-phosphate. Reaction R07393. No gene is listed for this step.
9. 2-Hydroxy-3-keto-5-methylthiopentenyl-1-phosphate <=> 1,2-Dihydroxy-5-(methylthio)pent-1-en-3-one. Reaction R07394. No gene is listed for this step.
Alternative to steps 8-9: 2,3-Diketo-5-methylthiopentyl-1-phosphate <=> 1,2-Dihydroxy-5-(methylthio)pent-1-en-3-one. 2,3-Diketo-5-methylthiopentyl-1-phosphate + H2O <=> 1,2-Dihydroxy-5-(methylthio)pent-1-en-3-one + Orthophosphate (R07395, EC 3.1.3.77). Catalysed by enolase-phosphatase E1: SAMEA4384070_0974.
10. 1,2-Dihydroxy-5-(methylthio)pent-1-en-3-one <=> 4-Methylthio-2-oxobutanoic acid. 1,2-Dihydroxy-5-(methylthio)pent-1-en-3-one + Oxygen <=> 4-Methylthio-2-oxobutanoic acid + Formate (R07364, EC 1.13.11.54). Catalysed by 1,2-dihydroxy-3-keto-5-methylthiopentene dioxygenase: mtnD (SAMEA4384070_0975).
11. 4-Methylthio-2-oxobutanoic acid <=> L-Methionine. 4-Methylthio-2-oxobutanoic acid + L-Glutamate <=> L-Methionine + 2-Oxoglutarate (R07396, EC 2.6.1.57). Catalysed by aromatic-amino-acid transaminase: tyrB (SAMEA4384070_4417).

Reaction sequence 9:
1. L-Glutamate <=> L-Glutamyl-tRNA(Glu). tRNA(Glu) + L-Glutamate + ATP <=> L-Glutamyl-tRNA(Glu) + Diphosphate + AMP (R05578, EC 6.1.1.17). Catalysed by glutamyl-tRNA synthetase: gltX (SAMEA4384070_3552).
2. L-Glutamyl-tRNA(Glu) <=> (S)-4-Amino-5-oxopentanoate. L-Glutamyl-tRNA(Glu) + NADPH + H+ <=> (S)-4-Amino-5-oxopentanoate + tRNA(Glu) + NADP+ (R04109, EC 1.2.1.70). Catalysed by glutamyl-tRNA reductase: hemA (SAMEA4384070_2060).
3. (S)-4-Amino-5-oxopentanoate <=> 5-Aminolevulinate. 5-Aminolevulinate <=> (S)-4-Amino-5-oxopentanoate (R02272, EC 5.4.3.8). Catalysed by glutamate-1-semialdehyde 2,1-aminomutase: hemL (SAMEA4384070_0806).
4. 5-Aminolevulinate <=> Porphobilinogen. 2 5-Aminolevulinate <=> Porphobilinogen + 2 H2O (R00036, EC 4.2.1.24). Catalysed by porphobilinogen synthase: hemB (SAMEA4384070_0229).
5. Porphobilinogen <=> Hydroxymethylbilane. 4 Porphobilinogen + H2O <=> Hydroxymethylbilane + 4 Ammonia (R00084, EC 2.5.1.61). Catalysed by hydroxymethylbilane synthase: hemC (SAMEA4384070_0147).
6. Hydroxymethylbilane <=> Uroporphyrinogen III. Hydroxymethylbilane <=> Uroporphyrinogen III + H2O (R03165, EC 4.2.1.75). Catalysed by uroporphyrinogen-III synthase: SAMEA4384070_0146.
7. Uroporphyrinogen III <=> Coproporphyrinogen III. Uroporphyrinogen III <=> Coproporphyrinogen III + 4 CO2 (R03197, EC 4.1.1.37). Catalysed by uroporphyrinogen decarboxylase: hemE (SAMEA4384070_0277).
8. Coproporphyrinogen III <=> Protoporphyrinogen IX. Coproporphyrinogen III + Oxygen <=> Protoporphyrinogen IX + 2 CO2 + 2 H2O (R03220, EC 1.3.3.3). Catalysed by coproporphyrinogen III oxidase: hemF (SAMEA4384070_3594). Alternatively: Coproporphyrinogen III + 2 S-Adenosyl-L-methionine <=> Protoporphyrinogen IX + 2 CO2 + 2 L-Methionine + 2 5'-Deoxyadenosine (R06895, EC 1.3.98.3). Catalysed by oxygen-independent coproporphyrinogen III oxidase: hemN_2 (SAMEA4384070_4802).
9. Protoporphyrinogen IX <=> Protoporphyrin. Protoporphyrinogen IX + 3 Quinone <=> Protoporphyrin + 3 Hydroquinone (R09489, EC 1.3.5.3). Catalysed by menaquinone-dependent protoporphyrinogen oxidase: hemG (SAMEA4384070_0240).
10. Protoporphyrin <=> Heme. Protoporphyrin + Fe2+ <=> Heme + 2 H+ (R00310, EC 4.98.1.1). Catalysed by protoporphyrin/coproporphyrin ferrochelatase: hemH (SAMEA4384070_1170).

Reaction sequence 10:
1. 5-Phospho-alpha-D-ribose 1-diphosphate <=> 1-(5-Phospho-D-ribosyl)-ATP. 1-(5-Phospho-D-ribosyl)-ATP + Diphosphate <=> ATP + 5-Phospho-alpha-D-ribose 1-diphosphate (R01071, EC 2.4.2.17). Catalysed by ATP phosphoribosyltransferase: hisG (SAMEA4384070_1658).
2. 1-(5-Phospho-D-ribosyl)-ATP <=> Phosphoribosyl-AMP. 1-(5-Phospho-D-ribosyl)-ATP + H2O <=> Phosphoribosyl-AMP + Diphosphate (R04035, EC 3.6.1.31). Catalysed by phosphoribosyl-AMP cyclohydrolase / phosphoribosyl-ATP pyrophosphohydrolase: hisE (SAMEA4384070_1651).
3. Phosphoribosyl-AMP <=> 5-(5-Phospho-D-ribosylaminoformimino)-1-(5-phosphoribosyl)-imidazole-4-carboxamide. Phosphoribosyl-AMP + H2O <=> 5-(5-Phospho-D-ribosylaminoformimino)-1-(5-phosphoribosyl)-imidazole-4-carboxamide (R04037, EC 3.5.4.19). Catalysed by phosphoribosyl-AMP cyclohydrolase / phosphoribosyl-ATP pyrophosphohydrolase: hisE.
4. 5-(5-Phospho-D-ribosylaminoformimino)-1-(5-phosphoribosyl)-imidazole-4-carboxamide <=> N-(5'-Phospho-D-1'-ribulosylformimino)-5-amino-1-(5''-phospho-D-ribosyl)-4-imidazolecarboxamide (R04640, EC 5.3.1.16). Catalysed by phosphoribosylformimino-5-aminoimidazole carboxamide ribotide isomerase: hisA (SAMEA4384070_1653).
5. N-(5'-Phospho-D-1'-ribulosylformimino)-5-amino-1-(5''-phospho-D-ribosyl)-4-imidazolecarboxamide <=> D-erythro-1-(Imidazol-4-yl)glycerol 3-phosphate. N-(5'-Phospho-D-1'-ribulosylformimino)-5-amino-1-(5''-phospho-D-ribosyl)-4-imidazolecarboxamide + L-Glutamine <=> D-erythro-1-(Imidazol-4-yl)glycerol 3-phosphate + 1-(5'-Phosphoribosyl)-5-amino-4-imidazolecarboxamide + L-Glutamate (R04558, EC 4.3.2.10). Catalysed by imidazole glycerol-phosphate synthase subunit HisF: hisF (SAMEA4384070_1652); imidazole glycerol-phosphate synthase subunit HisH: hisH (SAMEA4384070_1654).
6. D-erythro-1-(Imidazol-4-yl)glycerol 3-phosphate <=> 3-(Imidazol-4-yl)-2-oxopropyl phosphate. D-erythro-1-(Imidazol-4-yl)glycerol 3-phosphate <=> 3-(Imidazol-4-yl)-2-oxopropyl phosphate + H2O (R03457, EC 4.2.1.19). Catalysed by imidazoleglycerol-phosphate dehydratase / histidinol-phosphatase: hisB (SAMEA4384070_1655).
7. 3-(Imidazol-4-yl)-2-oxopropyl phosphate <=> L-Histidinol phosphate. L-Histidinol phosphate + 2-Oxoglutarate <=> 3-(Imidazol-4-yl)-2-oxopropyl phosphate + L-Glutamate (R03243, EC 2.6.1.9). Catalysed by histidinol-phosphate aminotransferase: hisC_1 (SAMEA4384070_1656), hisC_2 (SAMEA4384070_2416).
8. L-Histidinol phosphate <=> L-Histidinol. L-Histidinol phosphate + H2O <=> L-Histidinol + Orthophosphate (R03013, EC 3.1.3.15). Catalysed by imidazoleglycerol-phosphate dehydratase / histidinol-phosphatase: hisB.
9. L-Histidinol <=> L-Histidinal. L-Histidinol + NAD+ <=> L-Histidinal + NADH + H+ (R03012, EC 1.1.1.23). Catalysed by histidinol dehydrogenase: hisD (SAMEA4384070_1657).
10. L-Histidinal <=> L-Histidine. L-Histidinal + H2O + NAD+ <=> L-Histidine + NADH + H+ (R01163, EC 1.1.1.23). Catalysed by histidinol dehydrogenase: hisD.

Reaction sequence 11:
1. UDP-N-acetyl-alpha-D-glucosamine <=> UDP-3-O-(3-hydroxytetradecanoyl)-N-acetylglucosamine. (3R)-3-Hydroxytetradecanoyl-[acyl-carrier protein] + UDP-N-acetyl-alpha-D-glucosamine <=> Acyl-carrier protein + UDP-3-O-(3-hydroxytetradecanoyl)-N-acetylglucosamine (R04567, EC 2.3.1.129). Catalysed by UDP-N-acetylglucosamine acyltransferase: lpxA_1 (SAMEA4384070_2430), lpxA_2 (SAMEA4384070_3892).
2. UDP-3-O-(3-hydroxytetradecanoyl)-N-acetylglucosamine <=> UDP-3-O-(3-hydroxytetradecanoyl)-D-glucosamine. UDP-3-O-(3-hydroxytetradecanoyl)-N-acetylglucosamine + H2O <=> UDP-3-O-(3-hydroxytetradecanoyl)-D-glucosamine + Acetate (R04587, EC 3.5.1.108). Catalysed by UDP-3-O-[3-hydroxymyristoyl] N-acetylglucosamine deacetylase: lpxC (SAMEA4384070_0791).
3. UDP-3-O-(3-hydroxytetradecanoyl)-D-glucosamine <=> UDP-2,3-bis(3-hydroxytetradecanoyl)glucosamine. UDP-3-O-(3-hydroxytetradecanoyl)-D-glucosamine + (3R)-3-Hydroxytetradecanoyl-[acyl-carrier protein] <=> UDP-2,3-bis(3-hydroxytetradecanoyl)glucosamine + Acyl-carrier protein (R04550, EC 2.3.1.191). Catalysed by UDP-3-O-[3-hydroxymyristoyl] glucosamine N-acyltransferase: lpxD (SAMEA4384070_3894).
4. UDP-2,3-bis(3-hydroxytetradecanoyl)glucosamine <=> Lipid X. UDP-2,3-bis(3-hydroxytetradecanoyl)glucosamine + H2O <=> UMP + Lipid X (R04549, EC 3.6.1.54). Catalysed by UDP-2,3-diacylglucosamine hydrolase: lpxH (SAMEA4384070_1193).
5. UDP-2,3-bis(3-hydroxytetradecanoyl)glucosamine + Lipid X <=> Lipid A disaccharide. UDP-2,3-bis(3-hydroxytetradecanoyl)glucosamine + Lipid X <=> UDP + Lipid A disaccharide (R04606, EC 2.4.1.182). Catalysed by lipid-A-disaccharide synthase: lpxB (SAMEA4384070_3891).
6. Lipid A disaccharide <=> 2,3,2'3'-Tetrakis(3-hydroxytetradecanoyl)-D-glucosaminyl-1,6-beta-D-glucosamine 1,4'-bisphosphate. ATP + Lipid A disaccharide <=> ADP + 2,3,2'3'-Tetrakis(3-hydroxytetradecanoyl)-D-glucosaminyl-1,6-beta-D-glucosamine 1,4'-bisphosphate (R04657, EC 2.7.1.130). Catalysed by tetraacyldisaccharide 4'-kinase: lpxK (SAMEA4384070_1752).
7. 2,3,2'3'-Tetrakis(3-hydroxytetradecanoyl)-D-glucosaminyl-1,6-beta-D-glucosamine 1,4'-bisphosphate <=> 3-Deoxy-D-manno-octulosonyl-lipid IV(A). 2,3,2'3'-Tetrakis(3-hydroxytetradecanoyl)-D-glucosaminyl-1,6-beta-D-glucosamine 1,4'-bisphosphate + CMP-3-deoxy-D-manno-octulosonate <=> 3-Deoxy-D-manno-octulosonyl-lipid IV(A) + CMP (R04658, EC 2.4.99.12). Catalysed by 3-deoxy-D-manno-octulosonic-acid transferase: waaA (SAMEA4384070_4769).
8. 3-Deoxy-D-manno-octulosonyl-lipid IV(A) <=> KDO2-lipid IVA. 3-Deoxy-D-manno-octulosonyl-lipid IV(A) + CMP-3-deoxy-D-manno-octulosonate <=> KDO2-lipid IVA + CMP (R05074, EC 2.4.99.13). Catalysed by 3-deoxy-D-manno-octulosonic-acid transferase: waaA.
9. KDO2-lipid IVA <=> Lauroyl-KDO2-lipid IV(A). Dodecanoyl-[acyl-carrier protein] + KDO2-lipid IVA <=> Lauroyl-KDO2-lipid IV(A) + Acyl-carrier protein (R05146, EC 2.3.1.241). Catalysed by Kdo2-lipid IVA lauroyltransferase/acyltransferase: htrB_1 (SAMEA4384070_1915).
10. Lauroyl-KDO2-lipid IV(A) <=> KDO2-lipid A. Tetradecanoyl-[acp] + Lauroyl-KDO2-lipid IV(A) <=> KDO2-lipid A + Acyl-carrier protein (R05075, EC 2.3.1.243). Catalysed by lauroyl-Kdo2-lipid IVA myristoyltransferase: msbB (SAMEA4384070_2814).

Reaction sequence 12:
1. alpha-D-Glucose <=> alpha-D-Glucose 6-phosphate. ATP + alpha-D-Glucose <=> ADP + alpha-D-Glucose 6-phosphate (R01786, EC 2.7.1.2). Catalysed by glucokinase: glk (SAMEA4384070_3539).
2. alpha-D-Glucose 6-phosphate <=> D-Fructose 6-phosphate. Reaction R13199 (pgi), as in step 9 of reaction sequence 6.
3. D-Fructose 6-phosphate <=> D-Fructose 1,6-bisphosphate. ATP + D-Fructose 6-phosphate <=> ADP + D-Fructose 1,6-bisphosphate (R00756, EC 2.7.1.11). Catalysed by 6-phosphofructokinase 1: pfkA_1 (SAMEA4384070_2327), pfkA_2 (SAMEA4384070_4741).
4. D-Fructose 1,6-bisphosphate <=> Glycerone phosphate + D-Glyceraldehyde 3-phosphate (R01068, EC 4.1.2.13). Catalysed by fructose-bisphosphate aldolase, class II: fbaA_1 (SAMEA4384070_2324), fbaA_2 (SAMEA4384070_4059); fructose-bisphosphate aldolase, class I: fbaB (SAMEA4384070_3686).
5. Glycerone phosphate <=> D-Glyceraldehyde 3-phosphate. D-Glyceraldehyde 3-phosphate <=> Glycerone phosphate (R01015, EC 5.3.1.1). Catalysed by triosephosphate isomerase (TIM): tpiA (SAMEA4384070_4739).
6. D-Glyceraldehyde 3-phosphate <=> 3-Phospho-D-glyceroyl phosphate. D-Glyceraldehyde 3-phosphate + Orthophosphate + NAD+ <=> 3-Phospho-D-glyceroyl phosphate + NADH + H+ (R01061, EC 1.2.1.12). Catalysed by glyceraldehyde 3-phosphate dehydrogenase (phosphorylating): gapA (SAMEA4384070_2772), gap1 (SAMEA4384070_3179).
7. 3-Phospho-D-glyceroyl phosphate <=> 3-Phospho-D-glycerate. ATP + 3-Phospho-D-glycerate <=> ADP + 3-Phospho-D-glyceroyl phosphate (R01512, EC 2.7.2.3). Catalysed by phosphoglycerate kinase: pgk (SAMEA4384070_4060).
8. 3-Phospho-D-glycerate <=> 2-Phospho-D-glycerate. 2-Phospho-D-glycerate <=> 3-Phospho-D-glycerate (R01518, EC 5.4.2.11, 5.4.2.12). Catalysed by 2,3-bisphosphoglycerate-dependent phosphoglycerate mutase: gpmA (SAMEA4384070_1346); 2,3-bisphosphoglycerate-independent phosphoglycerate mutase: gpmI (SAMEA4384070_4753); 2,3-bisphosphoglycerate-dependent phosphoglycerate mutase: cobC (SAMEA4384070_0706).
9. 2-Phospho-D-glycerate <=> Phosphoenolpyruvate. 2-Phospho-D-glycerate <=> Phosphoenolpyruvate + H2O (R00658, EC 4.2.1.11). Catalysed by enolase 1/2/3: eno (SAMEA4384070_0827).
10. Phosphoenolpyruvate <=> Pyruvate. ATP + Pyruvate <=> ADP + Phosphoenolpyruvate (R00200, EC 2.7.1.40). Catalysed by pyruvate kinase: pykF (SAMEA4384070_2251), pykA (SAMEA4384070_2813).

Reaction sequence 13:
1. L-Aspartate <=> 4-Phospho-L-aspartate. ATP + L-Aspartate <=> ADP + 4-Phospho-L-aspartate (R00480, EC 2.7.2.4). Catalysed by aspartate kinase: lysC (SAMEA4384070_4446); bifunctional aspartokinase / homoserine dehydrogenase 1: thrA (SAMEA4384070_0712); bifunctional aspartokinase / homoserine dehydrogenase 2: metL (SAMEA4384070_4719).
2. 4-Phospho-L-aspartate <=> L-Aspartate 4-semialdehyde. L-Aspartate 4-semialdehyde + Orthophosphate + NADP+ <=> 4-Phospho-L-aspartate + NADPH + H+ (R02291, EC 1.2.1.11). Catalysed by aspartate-semialdehyde dehydrogenase: asd (SAMEA4384070_4605).
3. L-Aspartate 4-semialdehyde <=> (2S,4S)-4-Hydroxy-2,3,4,5-tetrahydrodipicolinate. L-Aspartate 4-semialdehyde + Pyruvate <=> (2S,4S)-4-Hydroxy-2,3,4,5-tetrahydrodipicolinate + H2O (R10147, EC 4.3.3.7). Catalysed by 4-hydroxy-tetrahydrodipicolinate synthase: dapA_2 (SAMEA4384070_2287), dapA_3 (SAMEA4384070_3633).
4. (2S,4S)-4-Hydroxy-2,3,4,5-tetrahydrodipicolinate <=> 2,3,4,5-Tetrahydrodipicolinate. 2,3,4,5-Tetrahydrodipicolinate + NAD+ + H2O <=> (2S,4S)-4-Hydroxy-2,3,4,5-tetrahydrodipicolinate + NADH + H+ (R04198, EC 1.17.1.8). Catalysed by 4-hydroxy-tetrahydrodipicolinate reductase: dapB (SAMEA4384070_0734). Alternatively: 2,3,4,5-Tetrahydrodipicolinate + NADP+ + H2O <=> (2S,4S)-4-Hydroxy-2,3,4,5-tetrahydrodipicolinate + NADPH + H+ (R04199, EC 1.17.1.8). Catalysed by 4-hydroxy-tetrahydrodipicolinate reductase: dapB.
5. 2,3,4,5-Tetrahydrodipicolinate <=> N-Succinyl-2-L-amino-6-oxoheptanedioate. Succinyl-CoA + 2,3,4,5-Tetrahydrodipicolinate + H2O <=> CoA + N-Succinyl-2-L-amino-6-oxoheptanedioate (R04365, EC 2.3.1.117). Catalysed by 2,3,4,5-tetrahydropyridine-2,6-dicarboxylate N-succinyltransferase: dapD (SAMEA4384070_3908).
6. N-Succinyl-2-L-amino-6-oxoheptanedioate <=> N-Succinyl-LL-2,6-diaminoheptanedioate. N-Succinyl-LL-2,6-diaminoheptanedioate + 2-Oxoglutarate <=> N-Succinyl-2-L-amino-6-oxoheptanedioate + L-Glutamate (R04475, EC 2.6.1.17). Catalysed by acetylornithine/N-succinyldiaminopimelate aminotransferase: argD (SAMEA4384070_4544).
7. N-Succinyl-LL-2,6-diaminoheptanedioate <=> LL-2,6-Diaminoheptanedioate. N-Succinyl-LL-2,6-diaminoheptanedioate + H2O <=> Succinate + LL-2,6-Diaminoheptanedioate (R02734, EC 3.5.1.18). Catalysed by succinyl-diaminopimelate desuccinylase: dapE (SAMEA4384070_3625).
8. LL-2,6-Diaminoheptanedioate <=> meso-2,6-Diaminoheptanedioate (R02735, EC 5.1.1.7). Catalysed by diaminopimelate epimerase: dapF (SAMEA4384070_0151).
9. meso-2,6-Diaminoheptanedioate <=> L-Lysine. meso-2,6-Diaminoheptanedioate <=> L-Lysine + CO2 (R00451, EC 4.1.1.20). Catalysed by diaminopimelate decarboxylase: lysA (SAMEA4384070_3962).

Reaction sequence 14 (genes listed for only part of it):
1. L-Aspartate <=> 4-Phospho-L-aspartate. Reaction R00480 (lysC, thrA, metL), as in step 1 of reaction sequence 13.
2. 4-Phospho-L-aspartate <=> L-Aspartate 4-semialdehyde. Reaction R02291 (asd), as in step 2 of reaction sequence 13.
3. L-Aspartate 4-semialdehyde <=> L-Homoserine. L-Homoserine + NAD+ <=> L-Aspartate 4-semialdehyde + NADH + H+ (R01773, EC 1.1.1.3). Catalysed by bifunctional aspartokinase / homoserine dehydrogenase 1: thrA; bifunctional aspartokinase / homoserine dehydrogenase 2: metL. Alternatively: L-Homoserine + NADP+ <=> L-Aspartate 4-semialdehyde + NADPH + H+ (R01775, EC 1.1.1.3). Catalysed by bifunctional aspartokinase / homoserine dehydrogenase 1: thrA; bifunctional aspartokinase / homoserine dehydrogenase 2: metL.
4. L-Homoserine <=> O-Succinyl-L-homoserine. Succinyl-CoA + L-Homoserine <=> CoA + O-Succinyl-L-homoserine (R01777, EC 2.3.1.46). Catalysed by homoserine O-succinyltransferase/O-acetyltransferase: metA (SAMEA4384070_4464).
5. O-Succinyl-L-homoserine <=> L-Cystathionine. O-Succinyl-L-homoserine + L-Cysteine <=> L-Cystathionine + Succinate (R03260, EC 2.5.1.48). Catalysed by cystathionine gamma-synthase: metB (SAMEA4384070_4720).
6. From the product of step 3: L-Homoserine <=> O-Phospho-L-homoserine. ATP + L-Homoserine <=> ADP + O-Phospho-L-homoserine (R01771, EC 2.7.1.39). Catalysed by homoserine kinase: thrB (SAMEA4384070_0713).
7. O-Phospho-L-homoserine <=> L-Cystathionine. Reaction R13363. No gene is listed for this step.
8. L-Cystathionine <=> L-Homocysteine. L-Cystathionine + H2O <=> L-Homocysteine + Ammonia + Pyruvate (R01286, EC 4.4.1.13). Catalysed by cysteine-S-conjugate beta-lyase: metC_2 (SAMEA4384070_4212); cysteine-S-conjugate beta-lyase: malY (SAMEA4384070_2331), patB (SAMEA4384070_2833).
9. L-Homocysteine <=> L-Methionine. 5-Methyltetrahydrofolate + L-Homocysteine <=> Tetrahydrofolate + L-Methionine (R00946, EC 2.1.1.13). Catalysed by 5-methyltetrahydrofolate--homocysteine methyltransferase: metH (SAMEA4384070_4455). Alternatively: 5-Methyltetrahydropteroyltri-L-glutamate + L-Homocysteine <=> Tetrahydropteroyltri-L-glutamate + L-Methionine (R04405, EC 2.1.1.14). Catalysed by 5-methyltetrahydropteroyltriglutamate--homocysteine methyltransferase: metE_1 (SAMEA4384070_0216), xecA1 (SAMEA4384070_3290).

Reaction sequence 15:
1. GTP <=> 2,5-Diamino-6-(5-phospho-D-ribosylamino)pyrimidin-4(3H)-one. GTP + 4 H2O <=> Formate + 2,5-Diamino-6-(5-phospho-D-ribosylamino)pyrimidin-4(3H)-one + 2 Orthophosphate (R00425, EC 3.5.4.25). Catalysed by GTP cyclohydrolase II: ribBA (SAMEA4384070_0083), ribA (SAMEA4384070_2697).
2. 2,5-Diamino-6-(5-phospho-D-ribosylamino)pyrimidin-4(3H)-one <=> 5-Amino-6-(5'-phosphoribosylamino)uracil. 2,5-Diamino-6-(5-phospho-D-ribosylamino)pyrimidin-4(3H)-one + H2O <=> 5-Amino-6-(5'-phosphoribosylamino)uracil + Ammonia (R03459, EC 3.5.4.26). Catalysed by diaminohydroxyphosphoribosylaminopyrimidine deaminase / 5-amino-6-(5-phosphoribosylamino)uracil reductase: ribD_2 (SAMEA4384070_1096).
3. 5-Amino-6-(5'-phosphoribosylamino)uracil <=> 5-Amino-6-(5'-phospho-D-ribitylamino)uracil. 5-Amino-6-(5'-phospho-D-ribitylamino)uracil + NADP+ <=> 5-Amino-6-(5'-phosphoribosylamino)uracil + NADPH + H+ (R03458, EC 1.1.1.193). Catalysed by diaminohydroxyphosphoribosylaminopyrimidine deaminase / 5-amino-6-(5-phosphoribosylamino)uracil reductase: ribD_2.
4. 5-Amino-6-(5'-phospho-D-ribitylamino)uracil <=> 5-Amino-6-(1-D-ribitylamino)uracil. 5-Amino-6-(5'-phospho-D-ribitylamino)uracil + H2O <=> 5-Amino-6-(1-D-ribitylamino)uracil + Orthophosphate (R07280, EC 3.1.3.104). Catalysed by FMN hydrolase / 5-amino-6-(5-phospho-D-ribitylamino)uracil phosphatase: yfnB (SAMEA4384070_0154).
5. New starting compound: D-Ribulose 5-phosphate <=> L-3,4-Dihydroxybutan-2-one 4-phosphate. D-Ribulose 5-phosphate <=> L-3,4-Dihydroxybutan-2-one 4-phosphate + Formate (R07281, EC 4.1.99.12). Catalysed by 3,4-dihydroxy 2-butanone 4-phosphate synthase: ribB (SAMEA4384070_4248).
6. 5-Amino-6-(1-D-ribitylamino)uracil + L-3,4-Dihydroxybutan-2-one 4-phosphate <=> 6,7-Dimethyl-8-(D-ribityl)lumazine. 5-Amino-6-(1-D-ribitylamino)uracil + L-3,4-Dihydroxybutan-2-one 4-phosphate <=> 6,7-Dimethyl-8-(D-ribityl)lumazine + 2 H2O + Orthophosphate (R04457, EC 2.5.1.78). Catalysed by 6,7-dimethyl-8-ribityllumazine synthase: ribH (SAMEA4384070_1097).
7. 6,7-Dimethyl-8-(D-ribityl)lumazine <=> Riboflavin. 2 6,7-Dimethyl-8-(D-ribityl)lumazine <=> Riboflavin + 5-Amino-6-(1-D-ribitylamino)uracil (R00066, EC 2.5.1.9). Catalysed by riboflavin synthase: ribE (SAMEA4384070_2257).
8. Riboflavin <=> FMN. ATP + Riboflavin <=> ADP + FMN (R00549, EC 2.7.1.26). Catalysed by riboflavin kinase / FMN adenylyltransferase: ribF (SAMEA4384070_0725).
9. FMN <=> FAD. ATP + FMN <=> Diphosphate + FAD (R00161, EC 2.7.7.2). Catalysed by riboflavin kinase / FMN adenylyltransferase: ribF.

Reaction sequence 16:
1. Phenylacetic acid <=> Phenylacetyl-CoA. ATP + Phenylacetic acid + CoA <=> AMP + Diphosphate + Phenylacetyl-CoA (R02539, EC 6.2.1.30). Catalysed by phenylacetate-CoA ligase: paaK (SAMEA4384070_3132).
2. Phenylacetyl-CoA <=> 2-(1,2-Epoxy-1,2-dihydrophenyl)acetyl-CoA. Phenylacetyl-CoA + Oxygen + NADPH + H+ <=> 2-(1,2-Epoxy-1,2-dihydrophenyl)acetyl-CoA + H2O + NADP+ (R09838, EC 1.14.13.149). Catalysed by ring-1,2-phenylacetyl-CoA epoxidase subunit PaaA: paaA (SAMEA4384070_3122); ring-1,2-phenylacetyl-CoA epoxidase subunit PaaB: SAMEA4384070_3123; ring-1,2-phenylacetyl-CoA epoxidase subunit PaaC: paaC (SAMEA4384070_3124); ring-1,2-phenylacetyl-CoA epoxidase subunit PaaD: SAMEA4384070_3125; ring-1,2-phenylacetyl-CoA epoxidase subunit PaaE: hmp_1 (SAMEA4384070_3126).
3. 2-(1,2-Epoxy-1,2-dihydrophenyl)acetyl-CoA <=> 2-Oxepin-2(3H)-ylideneacetyl-CoA (R09837, EC 5.3.3.18). Catalysed by 2-(1,2-epoxy-1,2-dihydrophenyl)acetyl-CoA isomerase: echA8_2 (SAMEA4384070_3128).
4. 2-Oxepin-2(3H)-ylideneacetyl-CoA <=> 3-Oxo-5,6-dehydrosuberyl-CoA semialdehyde. 2-Oxepin-2(3H)-ylideneacetyl-CoA + H2O <=> 3-Oxo-5,6-dehydrosuberyl-CoA semialdehyde (R09836, EC 3.3.2.12). Catalysed by oxepin-CoA hydrolase / 3-oxo-5,6-dehydrosuberyl-CoA semialdehyde dehydrogenase: boxD (SAMEA4384070_3121).
5. 3-Oxo-5,6-dehydrosuberyl-CoA semialdehyde <=> 3-Oxo-5,6-dehydrosuberyl-CoA. 3-Oxo-5,6-dehydrosuberyl-CoA semialdehyde + NADP+ + H2O <=> 3-Oxo-5,6-dehydrosuberyl-CoA + NADPH + H+ (R09820, EC 1.2.1.91). Catalysed by oxepin-CoA hydrolase / 3-oxo-5,6-dehydrosuberyl-CoA semialdehyde dehydrogenase: boxD.
6. 3-Oxo-5,6-dehydrosuberyl-CoA <=> 5-Carboxy-2-pentenoyl-CoA. 3-Oxo-5,6-dehydrosuberyl-CoA + CoA <=> 5-Carboxy-2-pentenoyl-CoA + Acetyl-CoA (R09839, EC 2.3.1.223). Catalysed by 3-oxo-5,6-didehydrosuberyl-CoA/3-oxoadipyl-CoA thiolase: paaJ (SAMEA4384070_3131); 2-(1,2-epoxy-1,2-dihydrophenyl)acetyl-CoA isomerase: echA8_2.
7. 5-Carboxy-2-pentenoyl-CoA <=> (3S)-3-Hydroxyadipyl-CoA. 5-Carboxy-2-pentenoyl-CoA + H2O <=> (3S)-3-Hydroxyadipyl-CoA (R06942, EC 4.2.1.17). Catalysed by enoyl-CoA hydratase: echA8_1; 3-hydroxyacyl-CoA dehydrogenase / enoyl-CoA hydratase / 3-hydroxybutyryl-CoA epimerase: fadJ; 3-hydroxyacyl-CoA dehydrogenase / enoyl-CoA hydratase / 3-hydroxybutyryl-CoA epimerase / enoyl-CoA isomerase: fadB.
8. (3S)-3-Hydroxyadipyl-CoA <=> 3-Oxoadipyl-CoA. (3S)-3-Hydroxyadipyl-CoA + NAD+ <=> 3-Oxoadipyl-CoA + NADH + H+ (R06941, EC 1.1.1.157, 1.1.1.35). Catalysed by 3-hydroxybutyryl-CoA dehydrogenase: fadB2 (SAMEA4384070_0618), paaH (SAMEA4384070_3129); 3-hydroxyacyl-CoA dehydrogenase / enoyl-CoA hydratase / 3-hydroxybutyryl-CoA epimerase: fadJ; 3-hydroxyacyl-CoA dehydrogenase / enoyl-CoA hydratase / 3-hydroxybutyryl-CoA epimerase / enoyl-CoA isomerase: fadB.

This pathway is Metabolic pathways - Serratia ficaria.
KEGG pathway sfj01100
